One subsystem of BP (cumbof/muODE), a genome-scale metabolic model of an organism or community that the file does not name: 27 reactions and 4 genes.

1. (S)-Malate:oxygen oxidoreductase, EC 1.1.5.4
   O2 + L-Malate -> H2O2 + Oxaloacetate  (cytosol)

2. acetyl-CoA:oxaloacetate C-acetyltransferase (thioester-hydrolysing), EC 2.3.3.3, 2.3.3.16, 2.3.3.1
   H2O + Acetyl-CoA + Oxaloacetate -> H+ + CoA + Citrate  (cytosol)
   Genes: ABXX02000001_1_128

3. citrate hydroxymutase, EC 4.2.1.3
   Citrate <-> Isocitrate  (cytosol)
   Genes: ABXX02000002_1_58

4. Isocitrate:NADP+ oxidoreductase (decarboxylating), EC 1.1.1.42
   NADP + Isocitrate -> CO2 + NADPH + 2-Oxoglutarate  (cytosol)
   Genes: ABXX02000003_1_202

5. Isocitrate:NADP+ oxidoreductase (decarboxylating), EC 1.1.1.42
   NADP + Isocitrate <-> H+ + NADPH + Oxalosuccinate  (cytosol)
   Genes: ABXX02000003_1_202

6. oxalosuccinate carboxy-lyase (2-oxoglutarate-forming), EC 1.1.1.42
   H+ + Oxalosuccinate -> CO2 + 2-Oxoglutarate  (cytosol)
   Genes: ABXX02000003_1_202

7. Isocitrate:NADP+ oxidoreductase, EC 1.1.1.42
   NADP + D-threo-Isocitric acid <-> H+ + NADPH + Oxalosuccinate  (cytosol)
   Genes: ABXX02000003_1_202

8. Isocitrate:NADP+ oxidoreductase, EC 1.1.1.42
   NADP + D-erythro-Isocitric acid <-> H+ + NADPH + Oxalosuccinate  (cytosol)
   Genes: ABXX02000003_1_202

9. isocitrate hydro-lyase (cis-aconitate-forming), EC 4.2.1.3
   Isocitrate <-> H2O + cis-Aconitate  (cytosol)
   Genes: ABXX02000002_1_58

10. citrate hydro-lyase (cis-aconitate-forming), EC 4.2.1.3
   Citrate <-> H2O + cis-Aconitate  (cytosol)
   Genes: ABXX02000002_1_58

11. isocitrate hydro-lyase (cis-aconitate-forming), EC 4.2.1.3
   D-threo-Isocitric acid <-> H2O + cis-Aconitate  (cytosol)
   Genes: ABXX02000002_1_58

12. isocitrate hydro-lyase (cis-aconitate-forming), EC 4.2.1.3
   D-erythro-Isocitric acid <-> H2O + cis-Aconitate  (cytosol)
   Genes: ABXX02000002_1_58

13. citrate hydroxymutase, EC 4.2.1.3
   Citrate <-> D-threo-Isocitric acid  (cytosol)
   Genes: ABXX02000002_1_58

14. Isocitrate:NADP+ oxidoreductase (decarboxylating), EC 1.1.1.42
   NADP + D-threo-Isocitric acid -> CO2 + NADPH + 2-Oxoglutarate  (cytosol)
   Genes: ABXX02000003_1_202

15. citrate hydroxymutase, EC 4.2.1.3
   Citrate <-> D-erythro-Isocitric acid  (cytosol)
   Genes: ABXX02000002_1_58

16. Isocitrate:NADP+ oxidoreductase (decarboxylating), EC 1.1.1.42
   NADP + D-erythro-Isocitric acid -> CO2 + NADPH + 2-Oxoglutarate  (cytosol)
   Genes: ABXX02000003_1_202

17. (S)-malate hydro-lyase (fumarate-forming), EC 4.2.1.2
   L-Malate <-> H2O + Fumarate  (cytosol)

18. fumarate reductase, EC 1.3.5.1
   Fumarate + Menaquinol 8 -> Succinate + Menaquinone 8  (cytosol)
   Genes: ABXX02000007_1_41

19. fumarate reductase complex (i.e. FRD, involved in anaerobic respiration, repressed in aerobic respiration), EC 1.3.5.1
   Succinate + Ubiquinone-8 -> Fumarate + Ubiquinol-8  (cytosol)
   Genes: ABXX02000007_1_41

20. fumarate reductase, EC 1.3.5.1
   Fumarate + 2-Demethylmenaquinol 8 -> Succinate + 2-Demethylmenaquinone 8  (cytosol)
   Genes: ABXX02000007_1_41

21. Succinic dehydrogenase, EC 1.3.5.1
   Succinate + Ubiquinone-6 -> Fumarate + Ubiquinol-6  (cytosol)
   Genes: ABXX02000007_1_41

22. fumarate reductase, EC 1.3.5.1
   Fumarate + Menaquinol6 -> Succinate + Menaquinone6  (cytosol)
   Genes: ABXX02000007_1_41

23. succinate dehydrogenase (menaquinol 7:0 proton), EC 1.3.5.1
   Fumarate [cytosol] + mql7 [extracellular space] <-> Succinate [cytosol] + Menaquinone 7 [extracellular space]
   Genes: ABXX02000007_1_41

24. MDH4, EC 1.1.5.4
   L-Malate + Menaquinone6 -> Oxaloacetate + Menaquinol6  (cytosol)

25. succinate dehydrogenase (methylmenaquinol 7: 0proton), EC 1.3.5.1
   Fumarate [cytosol] + methymenaquinol 7 [extracellular space] -> Succinate [cytosol] + methylmenaquinone 7 [extracellular space]
   Genes: ABXX02000007_1_41

26. Malate dehydrogenase (menaquinone 8 as acceptor), EC 1.1.5.4
   L-Malate + Menaquinone 8 -> Oxaloacetate + Menaquinol 8  (cytosol)

27. FAD-dependent malate dehydrogenase, EC 1.1.5.4
   L-Malate + Ubiquinone-8 -> Oxaloacetate + Ubiquinol-8  (cytosol)

Subsystem: TCA cycle VII (acetate-producers)